Pantothenate and CoA biosynthesis in [Clostridium] sp. CAG:138 (metagenomic species pangenome msp_0144)
Subsystem of Gut microbiome atlas model msp_0144, a genome-scale metabolic model of [Clostridium] sp. CAG:138 (metagenomic species pangenome msp_0144). It holds 9 reactions.
The model file names no subsystems; reactions are grouped by the subsystem or pathway that their identifiers have in BiGG, VMH, KEGG or MetaCyc, so a group may be only a fragment of its pathway.

1. 2-Acetolactate pyruvate-lyase (carboxylating), EC 2.2.1.6, 4.1.3.18
   2 Pyruvate + H+ => CO2 + ALCTT  (cytosol)

2. (R)-Pantoate:NADP+ 2-oxidoreductase, EC 1.1.1.169
   NADPH + H+ + 2-Dehydropantoate => NADP + Pantoate  (cytosol)

3. ATP:pantothenate 4'-phosphotransferase, EC 2.7.1.33, 2.7.1.34
   ATP + Pantetheine => ADP + Phosphopantetheine  (cytosol)

4. ATP:pantetheine-4'-phosphate adenylyltransferase, EC 2.7.7.3
   ATP + Phosphopantetheine <=> PPi + Dephospho-CoA  (cytosol)

5. ATP:dephospho-CoA 3'-phosphotransferase, EC 2.7.1.24
   ATP + Dephospho-CoA => ADP + CoA  (cytosol)

6. ATP:pantothenate 4'-phosphotransferase, EC 2.7.1.33
   ATP + N-Pantothenoylcysteine <=> ADP + (R)-4'-Phosphopantothenoyl-L-cysteine  (cytosol)

7. N-[(R)-4'-Phosphopantothenoyl]-L-cysteine carboxy-lyase, EC 4.1.1.36
   H+ + (R)-4'-Phosphopantothenoyl-L-cysteine => CO2 + Phosphopantetheine  (cytosol)

8. CoA:apo-[acyl-carrier-protein] pantetheinephosphotransferase, EC 2.7.8.7
   CoA + apo-ACP => Adenosine 3-5-bisphosphate + ACP  (cytosol)

9. ATP:pantothenate 4'-phosphotransferase, EC 2.7.1.33
   ATP + PAN => ADP + 4-phosphopantothenate  (cytosol)